# Cardiolipin Biosynthesis CL(i-16:0/17:0/24:0/24:0) (PW323659)

Organism: Mus musculus
Category: Metabolic
Propagated by homology from PW239649

## Description
Cardiolipin (CL) is an important component of the inner mitochondrial membrane where it constitutes about 20% of the total lipid composition. It is essential for the optimal function of numerous enzymes that are involved in mitochondrial energy metabolism (Wikipedia). Cardiolipin biosynthesis occurs mainly in the mitochondria, but there also exists an alternative synthesis route for CDP-diacylglycerol that takes place in the endoplasmic reticulum. This second route may supplement this pathway. All membrane-localized enzymes are coloured dark green in the image. First, dihydroxyacetone phosphate (or glycerone phosphate) from glycolysis is used by the cytosolic enzyme glycerol-3-phosphate dehydrogenase [NAD(+)] to synthesize sn-glycerol 3-phosphate. Second, the mitochondrial outer membrane enzyme glycerol-3-phosphate acyltransferase esterifies an acyl-group to the sn-1 position of sn-glycerol 3-phosphate to form 1-acyl-sn-glycerol 3-phosphate (lysophosphatidic acid or LPA). Third, the enzyme 1-acyl-sn-glycerol-3-phosphate acyltransferase converts LPA into phosphatidic acid (PA or 1,2-diacyl-sn-glycerol 3-phosphate) by esterifying an acyl-group to the sn-2 position of the glycerol backbone. PA is then transferred to the inner mitochondrial membrane to continue cardiolipin synthesis. Fourth, magnesium-dependent phosphatidate cytidylyltransferase catalyzes the conversion of PA into CDP-diacylglycerol. Fifth, CDP-diacylglycerol--glycerol-3-phosphate 3-phosphatidyltransferase synthesizes phosphatidylglycerophosphate (PGP). Sixth, phosphatidylglycerophosphatase and protein-tyrosine phosphatase dephosphorylates PGP to form phosphatidylglycerol (PG). Last, cardiolipin synthase catalyzes the synthesis of cardiolipin by transferring a phosphatidyl group from a second CDP-diacylglycerol to PG. It requires a divalent metal cation cofactor.

## Reactions among these elements
1. Dihydroxyacetone phosphate + NADH => Glycerol 3-phosphate + NAD; enzyme: Glycerol-3-phosphate dehydrogenase [NAD(+)], cytoplasmic (Gpd1)

## Proteins
Glycerol-3-phosphate dehydrogenase [NAD(+)], cytoplasmic (Gpd1, P13707); Glycerol-3-phosphate dehydrogenase [NAD(+)], cytoplasmic (Gpd1, Q5DTS5); 1-Acyl-sn-glycerol-3-phosphate acyltransferase epsilon (Agpat5, Q9D1E8); 1-acyl-sn-glycerol-3-phosphate acyltransferase epsilon (Agpat5, Q8CGN6); Phosphatidate cytidylyltransferase 2 (Cds2, Q99L43); Phosphatidate cytidylyltransferase 2 (Cds2, Q6NSU1); CDP-diacylglycerol--glycerol-3-phosphate 3-phosphatidyltransferase, mitochondrial (Pgs1, Q8BHF7); CDP-diacylglycerol--glycerol-3-phosphate 3-phosphatidyltransferase, mitochondrial (Pgs1, Q8R4R7); Phosphatidylglycerophosphatase and protein-tyrosine phosphatase 1 (Ptpmt1, Q66GT5); Phosphatidylglycerophosphatase and protein-tyrosine phosphatase 1 (Ptpmt1, Q9D622); Glycerol-3-phosphate acyltransferase; Cardiolipin synthase

## Genes in the diagram
Gpam, Crls1

## Metabolites
CDP-DG(24:0/24:0); Coenzyme A; Cytidine monophosphate; Cytidine triphosphate; Dihydroxyacetone phosphate; Glycerol 3-phosphate; Heptadecanoyl-CoA; Hydrogen Ion; Isohexadecanoyl-CoA; NAD; NADH; PG(16:0/16:0); Phosphate; Pyrophosphate; Water